A KEGG organism pathway
Organism: Alcaligenes sp. SDU_A2 (Prokaryotes > Bacteria > Betaproteobacteria > Alcaligenes)
Genes are placed on KEGG's reference pathway by orthology. The organism may not use every step.
Only part of this genome's gene assignments is listed here.

[Reaction sequence 1 (genes listed for only part of it)]
1. Acetyl-CoA + Oxaloacetate <=> Citrate. Citrate + CoA <=> Acetyl-CoA + H2O + Oxaloacetate (R00351, EC 2.3.3.5). Catalysed by 2-methylcitrate synthase: prpC (AADW57_12535).
2. Citrate <=> cis-Aconitate. Citrate <=> cis-Aconitate + H2O (R01325, EC 4.2.1.3). Catalysed by aconitate hydratase 2 / 2-methylisocitrate dehydratase: acnB (AADW57_12550).
3. cis-Aconitate <=> Isocitrate. Isocitrate <=> cis-Aconitate + H2O (R01900, EC 4.2.1.3). Catalysed by aconitate hydratase 2 / 2-methylisocitrate dehydratase: acnB.
4. Isocitrate <=> Glyoxylate. Isocitrate <=> Succinate + Glyoxylate (R00479, EC 4.1.3.1). Catalysed by isocitrate/methylisocitrate lyase: aceA (AADW57_07125).
5. Acetyl-CoA + Glyoxylate => (S)-Malate. Reaction R00472 or R00473 then R10612.
6. (S)-Malate <=> Oxaloacetate. Reaction R00342.

[Reaction sequence 2 (genes listed for only part of it)]
1. Ammonia <=> L-Glutamine. Reaction R00253.
2. L-Glutamine <=> Carbamoyl phosphate. 2 ATP + L-Glutamine + HCO3- + H2O <=> 2 ADP + Orthophosphate + L-Glutamate + Carbamoyl phosphate (R00575, EC 6.3.5.5). Catalysed by carbamoyl-phosphate synthase large subunit: carB (AADW57_13665).
3. Carbamoyl phosphate <=> L-Citrulline. Carbamoyl phosphate + L-Ornithine <=> Orthophosphate + L-Citrulline (R01398, EC 2.1.3.3). Catalysed by ornithine carbamoyltransferase: argF (AADW57_10540).
4. L-Citrulline <=> N-(L-Arginino)succinate. ATP + L-Citrulline + L-Aspartate <=> AMP + Diphosphate + N-(L-Arginino)succinate (R01954, EC 6.3.4.5). Catalysed by argininosuccinate synthase: argG (AADW57_10580).
5. N-(L-Arginino)succinate <=> L-Arginine. N-(L-Arginino)succinate <=> Fumarate + L-Arginine (R01086, EC 4.3.2.1). Catalysed by argininosuccinate lyase: argH (AADW57_08245).
6. L-Arginine <=> CO2 + Ammonia. Reaction R13308.

[Further reactions]
  Pyruvate <=> (S)-2-Acetolactate. (S)-2-Acetolactate + CO2 <=> 2 Pyruvate (R00226, EC 2.2.1.6). Catalysed by acetolactate synthase I/III small subunit: ilvN (AADW57_05725).
  2-Oxobutanoate <=> (S)-2-Aceto-2-hydroxybutanoate. Pyruvate + 2-Oxobutanoate <=> (S)-2-Aceto-2-hydroxybutanoate + CO2 (R08648, EC 2.2.1.6). Catalysed by acetolactate synthase I/III small subunit: ilvN.
  3-(Imidazol-4-yl)-2-oxopropyl phosphate <=> L-Histidinol phosphate. L-Histidinol phosphate + 2-Oxoglutarate <=> 3-(Imidazol-4-yl)-2-oxopropyl phosphate + L-Glutamate (R03243, EC 2.6.1.9). Catalysed by histidinol-phosphate aminotransferase: hisC (AADW57_06920), hisC (AADW57_07350).
  L-Glutamate <=> L-Glutamyl-tRNA(Glu). tRNA(Glu) + L-Glutamate + ATP <=> L-Glutamyl-tRNA(Glu) + Diphosphate + AMP (R05578, EC 6.1.1.17). Catalysed by glutamyl-tRNA synthetase: gltX (AADW57_03705).
  L-Glutamyl-tRNA(Glu) <=> (S)-4-Amino-5-oxopentanoate. L-Glutamyl-tRNA(Glu) + NADPH + H+ <=> (S)-4-Amino-5-oxopentanoate + tRNA(Glu) + NADP+ (R04109, EC 1.2.1.70). Catalysed by glutamyl-tRNA reductase: hemA (AADW57_16220).
  5-Aminolevulinate <=> Porphobilinogen. 2 5-Aminolevulinate <=> Porphobilinogen + 2 H2O (R00036, EC 4.2.1.24). Catalysed by porphobilinogen synthase: hemB (AADW57_01750).
  Glycolate + Oxygen <=> Glyoxylate + Hydrogen peroxide (R00475, EC 1.1.3.15). Catalysed by glycolate dehydrogenase FAD-linked subunit: glcD (AADW57_11845).
  Glycine <=> Ammonia. Glycine + Tetrahydrofolate + NAD+ <=> 5,10-Methylenetetrahydrofolate + Ammonia + CO2 + NADH + H+ (R01221, EC 1.4.1.27). Catalysed by dihydrolipoyl dehydrogenase: lpdA (AADW57_08485), lpdA (AADW57_12425).
  GTP <=> 2,5-Diamino-6-(5-phospho-D-ribosylamino)pyrimidin-4(3H)-one. GTP + 4 H2O <=> Formate + 2,5-Diamino-6-(5-phospho-D-ribosylamino)pyrimidin-4(3H)-one + 2 Orthophosphate (R00425, EC 3.5.4.25). Catalysed by 3,4-dihydroxy 2-butanone 4-phosphate synthase / GTP cyclohydrolase II: ribBA (AADW57_04355).
  D-Ribulose 5-phosphate <=> L-3,4-Dihydroxybutan-2-one 4-phosphate. D-Ribulose 5-phosphate <=> L-3,4-Dihydroxybutan-2-one 4-phosphate + Formate (R07281, EC 4.1.99.12). Catalysed by 3,4-dihydroxy 2-butanone 4-phosphate synthase / GTP cyclohydrolase II: ribBA.
  2-C-Methyl-D-erythritol 2,4-cyclodiphosphate <=> 1-Hydroxy-2-methyl-2-butenyl 4-diphosphate. 2-C-Methyl-D-erythritol 2,4-cyclodiphosphate + 2 Reduced ferredoxin <=> 1-Hydroxy-2-methyl-2-butenyl 4-diphosphate + H2O + 2 Oxidized ferredoxin (R08689, EC 1.17.7.1). Catalysed by (E)-4-hydroxy-3-methylbut-2-enyl-diphosphate synthase: ispG (AADW57_07325).
  2-C-Methyl-D-erythritol 2,4-cyclodiphosphate <=> 1-Hydroxy-2-methyl-2-butenyl 4-diphosphate. 1-Hydroxy-2-methyl-2-butenyl 4-diphosphate + H2O + Oxidized flavodoxin <=> 2-C-Methyl-D-erythritol 2,4-cyclodiphosphate + Reduced flavodoxin (R10859, EC 1.17.7.3). Catalysed by (E)-4-hydroxy-3-methylbut-2-enyl-diphosphate synthase: ispG.
  Anthraniloyl-CoA <=> 2-Methylquinolin-4-ol. Anthraniloyl-CoA + 2 Malonyl-CoA <=> 2-Methylquinolin-4-ol + 3 CO2 + 3 CoA (R12049, EC 2.3.1.-). Catalysed by acyl carrier protein: acpP (AADW57_06115).
  L-Methionine <=> S-Adenosyl-L-methionine. Orthophosphate + Diphosphate + S-Adenosyl-L-methionine <=> ATP + L-Methionine + H2O (R00177, EC 2.5.1.6). Catalysed by S-adenosylmethionine synthetase: metK (AADW57_03150).
  (2S,4S)-4-Hydroxy-2,3,4,5-tetrahydrodipicolinate <=> 2,3,4,5-Tetrahydrodipicolinate. 2,3,4,5-Tetrahydrodipicolinate + NAD+ + H2O <=> (2S,4S)-4-Hydroxy-2,3,4,5-tetrahydrodipicolinate + NADH + H+ (R04198, EC 1.17.1.8). Catalysed by 4-hydroxy-tetrahydrodipicolinate reductase: dapB (AADW57_05140).
  (2S,4S)-4-Hydroxy-2,3,4,5-tetrahydrodipicolinate <=> 2,3,4,5-Tetrahydrodipicolinate. 2,3,4,5-Tetrahydrodipicolinate + NADP+ + H2O <=> (2S,4S)-4-Hydroxy-2,3,4,5-tetrahydrodipicolinate + NADPH + H+ (R04199, EC 1.17.1.8). Catalysed by 4-hydroxy-tetrahydrodipicolinate reductase: dapB.
  Phosphoenolpyruvate + D-Erythrose 4-phosphate <=> 2-Dehydro-3-deoxy-D-arabino-heptonate 7-phosphate. Phosphoenolpyruvate + D-Erythrose 4-phosphate + H2O <=> 2-Dehydro-3-deoxy-D-arabino-heptonate 7-phosphate + Orthophosphate (R01826, EC 2.5.1.54). Catalysed by 3-deoxy-7-phosphoheptulonate synthase: aroG (AADW57_06665).
  2-Dehydro-3-deoxy-D-arabino-heptonate 7-phosphate <=> 3-Dehydroquinate. 2-Dehydro-3-deoxy-D-arabino-heptonate 7-phosphate <=> 3-Dehydroquinate + Orthophosphate (R03083, EC 4.2.3.4). Catalysed by 3-dehydroquinate synthase: aroB (AADW57_01800).
  Chorismate <=> Anthranilate. Chorismate + Ammonia <=> Anthranilate + Pyruvate + H2O (R00985, EC 4.1.3.27). Catalysed by anthranilate synthase component I: trpE (AADW57_16670).
  Chorismate <=> Anthranilate. Chorismate + L-Glutamine <=> Anthranilate + Pyruvate + L-Glutamate (R00986, EC 4.1.3.27). Catalysed by anthranilate synthase component I: trpE.
  Phenylpyruvate <=> L-Phenylalanine. L-Phenylalanine + 2-Oxoglutarate <=> Phenylpyruvate + L-Glutamate (R00694, EC 2.6.1.9). Catalysed by histidinol-phosphate aminotransferase: hisC.
  alpha-Isopropylmalate <=> 2-Isopropylmaleate. alpha-Isopropylmalate <=> 2-Isopropylmaleate + H2O (R03968, EC 4.2.1.33). Catalysed by 3-isopropylmalate/(R)-2-methylmalate dehydratase small subunit: leuD (AADW57_08065).
  (2R,3S)-3-Isopropylmalate <=> 2-Isopropylmaleate. (2R,3S)-3-Isopropylmalate <=> 2-Isopropylmaleate + H2O (R04001, EC 4.2.1.33). Catalysed by 3-isopropylmalate/(R)-2-methylmalate dehydratase small subunit: leuD.
  (2R,3S)-3-Isopropylmalate <=> (2S)-2-Isopropyl-3-oxosuccinate. (2R,3S)-3-Isopropylmalate + NAD+ <=> (2S)-2-Isopropyl-3-oxosuccinate + NADH + H+ (R04426, EC 1.1.1.85). Catalysed by 3-isopropylmalate dehydrogenase: leuB (AADW57_08070).
  L-Glutamate + L-Cysteine => gamma-L-Glutamyl-L-cysteine. ATP + L-Glutamate + L-Cysteine <=> ADP + Orthophosphate + gamma-L-Glutamyl-L-cysteine (R00894, EC 6.3.2.2). Catalysed by glutamate---cysteine ligase: gshA (AADW57_02925).
  trans,trans-Farnesyl diphosphate <=> all-trans-Octaprenyl diphosphate. trans,trans-Farnesyl diphosphate + 5 Isopentenyl diphosphate <=> all-trans-Octaprenyl diphosphate + 5 Diphosphate (R09248, EC 2.5.1.90). Catalysed by octaprenyl-diphosphate synthase: ispB (AADW57_15540).
  Acetyl-CoA <=> Malonyl-CoA. ATP + Acetyl-CoA + HCO3- <=> ADP + Orthophosphate + Malonyl-CoA (R00742, EC 6.4.1.2). Catalysed by acetyl-CoA carboxylase, biotin carboxylase subunit: accC (AADW57_15125); acetyl-CoA carboxylase carboxyl transferase subunit beta: accD (AADW57_06040).
  Pyruvate <=> Phosphoenolpyruvate. ATP + Pyruvate <=> ADP + Phosphoenolpyruvate (R00200, EC 2.7.1.40). Catalysed by pyruvate kinase: pyk (AADW57_15040).
  Pyruvate <=> Acetyl-CoA. Pyruvate + CoA + NAD+ <=> Acetyl-CoA + CO2 + NADH + H+ (R00209, EC 1.2.1.104). Catalysed by pyruvate dehydrogenase E1 component: aceE (AADW57_08475); dihydrolipoyl dehydrogenase: lpdA.
  L-Tyrosine <=> 3-(4-Hydroxyphenyl)pyruvate. L-Tyrosine + 2-Oxoglutarate <=> 3-(4-Hydroxyphenyl)pyruvate + L-Glutamate (R00734, EC 2.6.1.9). Catalysed by histidinol-phosphate aminotransferase: hisC.
  Menaquinone <=> Menaquinol. Menaquinone + H+ + NADH <=> Menaquinol + NAD+ (R02964, EC 1.6.5.2). Catalysed by NAD(P)H dehydrogenase (quinone): wrbA (AADW57_12650).
  Phylloquinol <=> Phylloquinone. Phylloquinone + NADH + H+ <=> Phylloquinol + NAD+ (R03816, EC 1.6.5.2). Catalysed by NAD(P)H dehydrogenase (quinone): wrbA.
  2-Oxoglutarate <=> Succinyl-CoA. 2-Oxoglutarate + CoA + NAD+ <=> Succinyl-CoA + CO2 + NADH + H+ (R08549, EC 1.2.1.105). Catalysed by dihydrolipoyl dehydrogenase: lpdA; 2-oxoglutarate dehydrogenase E2 component (dihydrolipoamide succinyltransferase): odhB (AADW57_12430).
  N-Acetyl-L-glutamate <=> N-Acetyl-L-glutamate 5-phosphate. ATP + N-Acetyl-L-glutamate <=> ADP + N-Acetyl-L-glutamate 5-phosphate (R02649, EC 2.7.2.8). Catalysed by acetylglutamate kinase: argB (AADW57_15855).
  2-Phospho-D-glycerate <=> 3-Phospho-D-glycerate (R01518, EC 5.4.2.11). Catalysed by 2,3-bisphosphoglycerate-dependent phosphoglycerate mutase: gpmA (AADW57_15880).
  Ammonia <=> L-Glutamine. L-Glutamine + H2O <=> L-Glutamate + Ammonia (R00256, EC 6.3.5.5). Catalysed by carbamoyl-phosphate synthase large subunit: carB.
  L-Proline <=> (S)-1-Pyrroline-5-carboxylate. L-Proline + Quinone <=> (S)-1-Pyrroline-5-carboxylate + Hydroquinone (R01253, EC 1.5.5.2). Catalysed by RHH-type transcriptional regulator, proline utilization regulon repressor / proline dehydrogenase / delta 1-pyrroline-5-carboxylate dehydrogenase: putA (AADW57_10430).
  ADP <=> ATP. ATP + NDP <=> ADP + Nucleoside triphosphate (R00331, EC 2.7.4.6). Catalysed by nucleoside-diphosphate kinase: ndk (AADW57_07310).
  N-Acetyl-L-glutamate 5-semialdehyde <=> N-Acetyl-L-glutamate 5-phosphate. N-Acetyl-L-glutamate 5-semialdehyde + Orthophosphate + NADP+ <=> N-Acetyl-L-glutamate 5-phosphate + NADPH + H+ (R03443, EC 1.2.1.38). Catalysed by N-acetyl-gamma-glutamyl-phosphate reductase: argC (AADW57_03745).
  2-Oxoadipate <=> Glutaryl-CoA. 2-Oxoadipate + CoA + NAD+ <=> Glutaryl-CoA + CO2 + NADH + H+ (R01933, EC 1.2.1.-). Catalysed by dihydrolipoyl dehydrogenase: lpdA; 2-oxoglutarate dehydrogenase E2 component (dihydrolipoamide succinyltransferase): odhB.
  Isocitrate <=> Oxalosuccinate. Isocitrate + NADP+ <=> Oxalosuccinate + NADPH + H+ (R01899, EC 1.1.1.42). Catalysed by isocitrate dehydrogenase: icd (AADW57_05325).
  Oxalosuccinate <=> 2-Oxoglutarate. Oxalosuccinate <=> 2-Oxoglutarate + CO2 (R00268, EC 1.1.1.42). Catalysed by isocitrate dehydrogenase: icd.
  (S)-Malate <=> Fumarate. (S)-Malate <=> Fumarate + H2O (R01082, EC 4.2.1.2). Catalysed by fumarate hydratase, class II: fumC (AADW57_09290).
  Succinate <=> Succinyl-CoA. ATP + Succinate + CoA <=> ADP + Orthophosphate + Succinyl-CoA (R00405, EC 6.2.1.5). Catalysed by succinyl-CoA synthetase alpha subunit: sucD (AADW57_07925); succinyl-CoA synthetase beta subunit: sucC (AADW57_07920).
  Sulfate <=> Adenylyl sulfate. ATP + Sulfate <=> Diphosphate + Adenylyl sulfate (R00529, EC 2.7.7.4). Catalysed by sulfate adenylyltransferase subunit 2: cysD (AADW57_04485).
  5'-Phosphoribosyl-N-formylglycinamide <=> 2-(Formamido)-N1-(5'-phosphoribosyl)acetamidine. ATP + 5'-Phosphoribosyl-N-formylglycinamide + L-Glutamine + H2O <=> ADP + Orthophosphate + 2-(Formamido)-N1-(5'-phosphoribosyl)acetamidine + L-Glutamate (R04463, EC 6.3.5.3). Catalysed by phosphoribosylformylglycinamidine synthase: purL (AADW57_10075).
  2-(Formamido)-N1-(5'-phosphoribosyl)acetamidine <=> Aminoimidazole ribotide. ATP + 2-(Formamido)-N1-(5'-phosphoribosyl)acetamidine <=> ADP + Orthophosphate + Aminoimidazole ribotide (R04208, EC 6.3.3.1). Catalysed by phosphoribosylformylglycinamidine cyclo-ligase: purM (AADW57_13860).
  1-(5'-Phosphoribosyl)-5-amino-4-(N-succinocarboxamide)-imidazole <=> 1-(5'-Phosphoribosyl)-5-amino-4-imidazolecarboxamide. 1-(5'-Phosphoribosyl)-5-amino-4-(N-succinocarboxamide)-imidazole <=> Fumarate + 1-(5'-Phosphoribosyl)-5-amino-4-imidazolecarboxamide (R04559, EC 4.3.2.2). Catalysed by adenylosuccinate lyase: purB (AADW57_06690).
  Enzyme N6-(dihydrolipoyl)lysine + NAD+ <=> Enzyme N6-(lipoyl)lysine + NADH + H+ (R07618, EC 1.8.1.4). Catalysed by dihydrolipoyl dehydrogenase: lpdA.

This pathway is Biosynthesis of secondary metabolites - Alcaligenes sp. SDU_A2.
KEGG pathway alcs01110
Class: Pathway map
